Cardiolipin Biosynthesis CL(i-15:0/19:0/23:0/a-25:0) (PW334006)

Organism: Mus musculus
Category: Metabolic
Propagated by homology from PW247554

Summary:
Cardiolipin (CL) is an important component of the inner mitochondrial membrane where it constitutes about 20% of the total lipid composition. It is essential for the optimal function of numerous enzymes that are involved in mitochondrial energy metabolism (Wikipedia). Cardiolipin biosynthesis occurs mainly in the mitochondria, but there also exists an alternative synthesis route for CDP-diacylglycerol that takes place in the endoplasmic reticulum. This second route may supplement this pathway. All membrane-localized enzymes are coloured dark green in the image. First, dihydroxyacetone phosphate (or glycerone phosphate) from glycolysis is used by the cytosolic enzyme glycerol-3-phosphate dehydrogenase [NAD(+)] to synthesize sn-glycerol 3-phosphate. Second, the mitochondrial outer membrane enzyme glycerol-3-phosphate acyltransferase esterifies an acyl-group to the sn-1 position of sn-glycerol 3-phosphate to form 1-acyl-sn-glycerol 3-phosphate (lysophosphatidic acid or LPA). Third, the enzyme 1-acyl-sn-glycerol-3-phosphate acyltransferase converts LPA into phosphatidic acid (PA or 1,2-diacyl-sn-glycerol 3-phosphate) by esterifying an acyl-group to the sn-2 position of the glycerol backbone. PA is then transferred to the inner mitochondrial membrane to continue cardiolipin synthesis. Fourth, magnesium-dependent phosphatidate cytidylyltransferase catalyzes the conversion of PA into CDP-diacylglycerol. Fifth, CDP-diacylglycerol--glycerol-3-phosphate 3-phosphatidyltransferase synthesizes phosphatidylglycerophosphate (PGP). Sixth, phosphatidylglycerophosphatase and protein-tyrosine phosphatase dephosphorylates PGP to form phosphatidylglycerol (PG). Last, cardiolipin synthase catalyzes the synthesis of cardiolipin by transferring a phosphatidyl group from a second CDP-diacylglycerol to PG. It requires a divalent metal cation cofactor.

Proteins:
Glycerol-3-phosphate dehydrogenase [NAD(+)], cytoplasmic (Gpd1, P13707); Glycerol-3-phosphate dehydrogenase [NAD(+)], cytoplasmic (Gpd1, Q5DTS5); 1-Acyl-sn-glycerol-3-phosphate acyltransferase epsilon (Agpat5, Q9D1E8); 1-acyl-sn-glycerol-3-phosphate acyltransferase epsilon (Agpat5, Q8CGN6); Phosphatidate cytidylyltransferase 2 (Cds2, Q99L43); Phosphatidate cytidylyltransferase 2 (Cds2, Q6NSU1); CDP-diacylglycerol--glycerol-3-phosphate 3-phosphatidyltransferase, mitochondrial (Pgs1, Q8BHF7); CDP-diacylglycerol--glycerol-3-phosphate 3-phosphatidyltransferase, mitochondrial (Pgs1, Q8R4R7); Phosphatidylglycerophosphatase and protein-tyrosine phosphatase 1 (Ptpmt1, Q66GT5); Phosphatidylglycerophosphatase and protein-tyrosine phosphatase 1 (Ptpmt1, Q9D622); Glycerol-3-phosphate acyltransferase; Cardiolipin synthase

Genes in the diagram:
Gpam, Crls1

Metabolites:
Coenzyme A; Cytidine monophosphate; Cytidine triphosphate; Dihydroxyacetone phosphate; Glycerol 3-phosphate; Hydrogen Ion; Isopentadecanoyl-CoA; LysoPA(i-15:0/0:0); NAD; NADH; Nonadecanoyl-CoA; PG(16:0/16:0); Phosphate; Pyrophosphate; Water

Reactions among these elements:
1. Dihydroxyacetone phosphate + NADH => Glycerol 3-phosphate + NAD; enzyme: Glycerol-3-phosphate dehydrogenase [NAD(+)], cytoplasmic (Gpd1)
2. Isopentadecanoyl-CoA + Glycerol 3-phosphate => Coenzyme A + LysoPA(i-15:0/0:0); enzyme: Glycerol-3-phosphate acyltransferase